Porphyrin and chlorophyll metabolism in Ligilactobacillus murinus
Subsystem of Lactobacillus murinus strain UBA3411 (Tjmoutinho/Lactobacillus), a genome-scale metabolic model of Ligilactobacillus murinus. It holds 16 reactions and 4 genes.
The model file names no subsystems; reactions are grouped by the subsystem or pathway that their identifiers have in BiGG, VMH, KEGG or MetaCyc, so a group may be only a fragment of its pathway.

1. cobyrinate:L-glutamine amido-ligase (ADP-forming), EC 6.3.5.11
   2 H2O + 2 ATP + 2 L-Glutamine + Cobyrinate <-> 2 ADP + 2 Phosphate + 2 L-Glutamate + 2 H+ + Cob(II)yrinate diamide  (cytosol)
   Genes: 1622_._17_._peg_._1388

2. L-Glutamate:tRNA(Glu) ligase (AMP-forming), EC 6.1.1.17, 6.1.1.24
   ATP + L-Glutamate + tRNA-Glu -> PPi + AMP + H+ + L-Glutamyl-tRNA-Glu  (cytosol)
   Genes: 1622_._17_._peg_._1791

3. protoheme ferro-lyase (protoporphyrin-forming), EC 4.99.1.1
   Protoporphyrin + Fe2+ <-> Heme + 2 H+  (cytosol)
   Genes: 1622_._17_._peg_._1384

4. ATP:cobinamide Cobeta-adenosyltransferase, EC 2.5.1.17
   ATP + H+ + Cobinamide -> Triphosphate + Adenosyl cobinamide  (cytosol)

5. Adenosyl cobinamide kinase, EC 2.7.1.156
   ATP + Adenosyl cobinamide <-> ADP + H+ + Adenosyl cobinamide phosphate  (cytosol)
   Genes: 1622_._17_._peg_._730

6. rxn04413, EC 2.7.1.156
   GTP + Adenosyl cobinamide <-> GDP + H+ + Adenosyl cobinamide phosphate  (cytosol)
   Genes: 1622_._17_._peg_._730

7. Adenosyl cobinamide phosphate guanyltransferase, EC 2.7.7.62
   GTP + Adenosyl cobinamide phosphate -> PPi + H+ + Adenosylcobinamide-GDP  (cytosol)

8. Adenosylcobalamin 5'-phosphate synthase, EC 2.7.8.26
   alpha-Ribazole + Adenosylcobinamide-GDP -> H+ + GMP + Calomide  (cytosol)

9. Protoporphyrinogen-IX:oxygen oxidoreductase, EC 1.3.3.4
   6 H2O + 2 Protoporphyrin -> 3 O2 + 2 ProtoporphyrinogenIX  (cytosol)

10. Coproporphyrinogen:oxygen oxidoreductase(decarboxylating), EC 1.3.3.3
   2 H2O + 2 CO2 + ProtoporphyrinogenIX -> O2 + 2 H+ + CoproporphyrinogenIII  (cytosol)

11. Uroporphyrinogen-III carboxy-lyase, EC 4.1.1.37
   4 CO2 + CoproporphyrinogenIII -> 4 H+ + UroporphyrinogenIII  (cytosol)

12. S-Adenosyl-L-methionine:uroporphyrin-III C-methyltransferase, EC 2.1.1.107
   2 S-Adenosyl-L-methionine + UroporphyrinogenIII -> 2 S-Adenosyl-homocysteine + H+ + Precorrin 2  (cytosol)

13. S-Adenosyl-L-methionine:uroporphyrin-III C-methyltransferase, EC 1.3.1.76
   NAD + Precorrin 2 -> NADH + 2 H+ + Sirohydrochlorin  (cytosol)

14. S-Adenosyl-L-methionine:uroporphyrin-III C-methyltransferase, EC 4.99.1.4
   Sirohydrochlorin + Fe2+ -> 2 H+ + Siroheme  (cytosol)

15. Nicotinate-nucleotide:dimethylbenzimidazole phospho-D-ribosyltransferase, EC 2.4.2.21
   Nicotinate ribonucleotide + Dimethylbenzimidazole -> H+ + Niacin + alpha-Ribazole 5'-phosphate  (cytosol)

16. alpha-ribazole 5-phosphate phosphatase, EC 3.1.3.73
   H2O + alpha-Ribazole 5'-phosphate -> Phosphate + alpha-Ribazole  (cytosol)

Genes: 1622_._17_._peg_._1791, 1622_._17_._peg_._730, 1622_._17_._peg_._1388, 1622_._17_._peg_._1384